phenylalanine degradation III in Arabidopsis thaliana
Subsystem of ARA (lmarmiesse/TIMViz), a genome-scale metabolic model of Arabidopsis thaliana. It holds 4 reactions and 40 genes.

1. phenylalanine transaminase (PHEAMINOTRANS_RXN), EC 2.6.1.57
   L-phenylalanine + 2-oxoglutarate => L-glutamate + 2-oxo-3-phenylpropanoate  (cytosol)
   Genes: TAA1 or ACS12 or ACS10 or TAT7

2. PHENYLPYRUVATE-DECARBOXYLASE-RXN (PHENYLPYRUVATE_DECARBOXYLASE_RXN), EC 4.1.1.43
   H+ + 2-oxo-3-phenylpropanoate => phenylacetaldehyde + CO2  (cytosol)

3. 2-phenylethanol dehydrogenase (RXN_7700), EC 1.1.1.1
   H+ + phenylacetaldehyde + NADH => NAD+ + 2-phenylethanol  (cytosol)
   Genes: 4CL1 or 4CL2 or 4CL3 or GQT-2318 or GQT-1620 or GQT-1621 or ADH1 or TKPR2 or HOT5 or DRL1 or AT5G24760 or AT5G58490 or AT1G22440 or AT5G42250 or AT4G22110 or AT1G25460 or AT1G64710 or AT1G09510 or AT1G22430 or AT1G32780 or AT1G66800 or AT1G09490 or AT1G09500 or AT5G19440 or AT1G09480 or AT1G51410 or GQT-2678 or GQT-2677 or GQT-2364 or GQT-2253 or GQT-1879 or GQT-1493 or GQT-1380 or GQT-1255 or GQT-914 or GQT-913

4. 2.6.1.58-RXN (_2_6_1_58_RXN)
   L-phenylalanine + pyruvate => L-alanine + 2-oxo-3-phenylpropanoate  (cytosol)
   Genes: TAA1

Genes: TAA1, ACS12, ACS10, TAT7, 4CL1, 4CL2, 4CL3, GQT-2318, GQT-1620, GQT-1621, ADH1, TKPR2, HOT5, DRL1, AT5G24760, AT5G58490, AT1G22440, AT5G42250, AT4G22110, AT1G25460, AT1G64710, AT1G09510, AT1G22430, AT1G32780, AT1G66800, AT1G09490, AT1G09500, AT5G19440, AT1G09480, AT1G51410, GQT-2678, GQT-2677, GQT-2364, GQT-2253, GQT-1879, GQT-1493, GQT-1380, GQT-1255, GQT-914, GQT-913